Cardiolipin Biosynthesis CL(22:6(4Z,7Z,10Z,13Z,16Z,19Z)/14:0/20:3(11Z,14Z,17Z)/20:5(5Z,8Z,11Z,14Z,17Z)) (SMP0673977)

Organism: Rattus norvegicus
Category: Metabolite Pathway / Metabolic

Summary:
Cardiolipin (CL) is an important component of the inner mitochondrial membrane where it constitutes about 20% of the total lipid composition. It is essential for the optimal function of numerous enzymes that are involved in mitochondrial energy metabolism (Wikipedia). Cardiolipin biosynthesis occurs mainly in the mitochondria, but there also exists an alternative synthesis route for CDP-diacylglycerol that takes place in the endoplasmic reticulum. This second route may supplement this pathway. All membrane-localized enzymes are coloured dark green in the image. First, dihydroxyacetone phosphate (or glycerone phosphate) from glycolysis is used by the cytosolic enzyme glycerol-3-phosphate dehydrogenase [NAD(+)] to synthesize sn-glycerol 3-phosphate. Second, the mitochondrial outer membrane enzyme glycerol-3-phosphate acyltransferase esterifies an acyl-group to the sn-1 position of sn-glycerol 3-phosphate to form 1-acyl-sn-glycerol 3-phosphate (lysophosphatidic acid or LPA). Third, the enzyme 1-acyl-sn-glycerol-3-phosphate acyltransferase converts LPA into phosphatidic acid (PA or 1,2-diacyl-sn-glycerol 3-phosphate) by esterifying an acyl-group to the sn-2 position of the glycerol backbone. PA is then transferred to the inner mitochondrial membrane to continue cardiolipin synthesis. Fourth, magnesium-dependent phosphatidate cytidylyltransferase catalyzes the conversion of PA into CDP-diacylglycerol. Fifth, CDP-diacylglycerol--glycerol-3-phosphate 3-phosphatidyltransferase synthesizes phosphatidylglycerophosphate (PGP). Sixth, phosphatidylglycerophosphatase and protein-tyrosine phosphatase dephosphorylates PGP to form phosphatidylglycerol (PG). Last, cardiolipin synthase catalyzes the synthesis of cardiolipin by transferring a phosphatidyl group from a second CDP-diacylglycerol to PG. It requires a divalent metal cation cofactor.

References:
PMID 15057822, PMID 22673903, PMID 15489334, PMID 15632090